A KEGG organism pathway
Organism: Escherichia coli BL21-Gold(DE3)pLysS AG (Prokaryotes > Bacteria > Enterobacteria > Escherichia)
Derived from the reference map by orthology, which does not show that the pathway is active here.

Genes:
* ECBD_4255: undecaprenyl-phosphate alpha-N-acetylglucosaminyl 1-phosphatetransferase [K02851; EC 2.7.8.33, 2.7.8.35]
* ECBD_1624: glycosyl transferase group 1 [K23199]
* ECBD_1621: hypothetical protein [K23197]
* ECBD_1622: hypothetical protein [K23198]

The pathway described above: O-Antigen repeat unit biosynthesis - Escherichia coli BL21-Gold(DE3)pLysS AG
KEGG pathway ebd00542
Class: Metabolism > Glycan biosynthesis and metabolism

O-antigen is a repetitive glycan polymer synthesized as the most variable part in the lipopolysaccharide (LPS) biosynthesis (map00541). Structural diversity of O-antigen repeat units results from genetic diversity as summarized here for completely sequenced Escherichia coli genomes, many of which are for pathogenic strains.
